GCF_900114575.1 (pascalaldo/bigg_models_data): Methionine Metabolism
Organism: an organism or community that the file does not name
19 reactions and 24 genes.
The model file names no subsystems; reactions are grouped by the subsystem or pathway that their identifiers have in BiGG, VMH, KEGG or MetaCyc, so a group may be only a fragment of its pathway.

reaction | equation | compartment | EC | gene rule | PMID
Homoserine O trans acetylase | Acetyl-CoA + L-Homoserine -> O Acetyl L homoserine + CoA | cytosol | 2.3.1.31 | CLOINNGCF_900114575_10715 or CLOINNGCF_900114575_14325 | -
O acetylhomoserine  thiol  lyase | O Acetyl L homoserine + Methanethiol -> Acetate + H+ + L-Methionine | cytosol | 2.5.1.49 | CLOINNGCF_900114575_10720 and CLOINNGCF_900114575_20790 | -
Methionine adenosyltransferase | ATP + H2O + L-Methionine -> S-Adenosyl-L-methionine + Phosphate + Diphosphate | cytosol | 2.5.1.6 | CLOINNGCF_900114575_12535 or CLOINNGCF_900114575_17385 | -
Homocysteine S-methyltransferase | S-Adenosyl-L-methionine + L-Homocysteine -> S-Adenosyl-L-homocysteine + H+ + L-Methionine | cytosol | 2.1.1.10 | CLOINNGCF_900114575_01375 or CLOINNGCF_900114575_08275 | -
S-adenosylhomocysteine nucleosidase | S-Adenosyl-L-homocysteine + H2O -> Adenine + S-Ribosyl-L-homocysteine | cytosol | 3.2.2.9 | CLOINNGCF_900114575_08870 or CLOINNGCF_900114575_10145 | -
S-ribosylhomocysteine cleavage enzyme | S-Ribosyl-L-homocysteine -> 4,5-dihydroxy-2,3-pentanedione + L-Homocysteine | cytosol | 4.4.1.21 | CLOINNGCF_900114575_15975 | -
4,5-dihydroxy-2,3-pentanedione cyclization (spontaneous) | 4,5-dihydroxy-2,3-pentanedione -> (2R,4S)-2-methyl-2,4-dihydroxydihydrofuran-3-one | cytosol | - | none (spontaneous) | -
(2R,4S)-2-methyl-2,3,3,4-tetrahydroxytetrahydrofuran synthesis (spontaneous) | H2O + (2R,4S)-2-methyl-2,4-dihydroxydihydrofuran-3-one -> (2R,4S)-2-methyl-2,3,3,4-tetrahydroxytetrahydrofuran | cytosol | - | none (spontaneous) | -
Adenosylhomocysteinase | S-Adenosyl-L-homocysteine + H2O <-> Adenosine + L-Homocysteine | cytosol | 3.3.1.1 | CLOINNGCF_900114575_08870 | -
Methionine synthase | 5-Methyltetrahydrofolate + L-Homocysteine -> H+ + L-Methionine + 5,6,7,8-Tetrahydrofolate | cytosol | 2.1.1.13 | CLOINNGCF_900114575_01375 or CLOINNGCF_900114575_01380 or CLOINNGCF_900114575_09095 | -
Methionine oxidation (spontaneous) | Hydrogen peroxide + L-Methionine -> H2O + L-Methionine Sulfoxide | cytosol | - | none (spontaneous) | -
L-methionine-S-oxide reductase | L-Methionine Sulfoxide + Reduced thioredoxin -> H2O + L-Methionine + Oxidized thioredoxin | cytosol | 1.8.4.13, 1.8.4.14 | CLOINNGCF_900114575_04495 or CLOINNGCF_900114575_09340 or CLOINNGCF_900114575_12790 or CLOINNGCF_900114575_18390 or (CLOINNGCF_900114575_04495 and CLOINNGCF_900114575_04760) or (CLOINNGCF_900114575_04495 and CLOINNGCF_900114575_19455) or (CLOINNGCF_900114575_04760 and CLOINNGCF_900114575_09340) or (CLOINNGCF_900114575_09340 and CLOINNGCF_900114575_12790) or (CLOINNGCF_900114575_09340 and CLOINNGCF_900114575_18390) or (CLOINNGCF_900114575_09340 and CLOINNGCF_900114575_19455) | -
Methionine oxidation 2 (spontaneous) | Hydrogen peroxide + L-Methionine -> H2O + L-methionine-R-sulfoxide | cytosol | - | none (spontaneous) | -
L-methionine-R-sulfoxide reductase | L-methionine-R-sulfoxide + Reduced thioredoxin -> H2O + L-Methionine + Oxidized thioredoxin | cytosol | 1.8.4.14 | CLOINNGCF_900114575_04495 or CLOINNGCF_900114575_09340 or CLOINNGCF_900114575_12790 or CLOINNGCF_900114575_18390 or CLOINNGCF_900114575_19455 or (CLOINNGCF_900114575_04495 and CLOINNGCF_900114575_04760) or (CLOINNGCF_900114575_04495 and CLOINNGCF_900114575_19455) or (CLOINNGCF_900114575_04760 and CLOINNGCF_900114575_09340) or (CLOINNGCF_900114575_09340 and CLOINNGCF_900114575_19455) | -
O-succinylhomoserine lyase (H2S) | Hydrogen sulfide + O-Succinyl-L-homoserine <-> H+ + L-Homocysteine + Succinate | cytosol | 2.5.1.-, 2.5.1.48 | CLOINNGCF_900114575_14325 | -
O acetylhomoserine  thiol  lyase | O Acetyl L homoserine + Hydrogen sulfide -> Acetate + H+ + L-Homocysteine | cytosol | 2.5.1.49 | CLOINNGCF_900114575_10720 or CLOINNGCF_900114575_14325 | -
Homoserine O-succinyltransferase | L-Homoserine + Succinyl-CoA -> CoA + O-Succinyl-L-homoserine | cytosol | 2.3.1.46 | CLOINNGCF_900114575_10715 | -
O-succinylhomoserine lyase (L-cysteine) | L-Cysteine + O-Succinyl-L-homoserine -> L-Cystathionine + H+ + Succinate | cytosol | 2.5.1.48 | CLOINNGCF_900114575_10720 or CLOINNGCF_900114575_14325 | -
Cystathionine b-lyase | L-Cystathionine + H2O -> L-Homocysteine + Ammonium + Pyruvate | cytosol | 4.4.1.8 | CLOINNGCF_900114575_08045 or CLOINNGCF_900114575_08220 or CLOINNGCF_900114575_09300 or CLOINNGCF_900114575_09680 or CLOINNGCF_900114575_12580 | -